A KEGG organism pathway
Organism: Lysobacter sp. CW239 (Prokaryotes > Bacteria > other Gammaproteobacteria > Lysobacter)
Genes are placed on KEGG's reference pathway by orthology. The organism may not use every step.
Only part of this genome's gene assignments is listed here.

Reaction sequence 1 (genes listed for only part of it)
Step 1: UDP => dUDP. Reaction R02018.
Step 2: dUDP <=> dUTP. ATP + dUDP <=> ADP + dUTP (R02331, EC 2.7.4.6). Catalysed by nucleoside-diphosphate kinase: ndk (H2514_06510).
Step 3: dUTP => dUMP. dUTP + H2O <=> dUMP + Diphosphate (R02100, EC 3.6.1.23). Catalysed by dUTP diphosphatase: dut (H2514_12420).
Step 4: dUMP => dTMP. Reaction R02101 or R06613.
Step 5: dTMP => dTDP. Reaction R02094.
Step 6: dTDP <=> dTTP. ATP + dTDP <=> ADP + dTTP (R02093, EC 2.7.4.6). Catalysed by nucleoside-diphosphate kinase: ndk.

Further reactions
L-Glutamine => Carbamoyl phosphate. 2 ATP + L-Glutamine + HCO3- + H2O <=> 2 ADP + Orthophosphate + L-Glutamate + Carbamoyl phosphate (R00575, EC 6.3.5.5). Catalysed by carbamoyl-phosphate synthase large subunit: carB (H2514_07350); carbamoyl-phosphate synthase small subunit: carA (H2514_07355).
Orotate + 5-Phospho-alpha-D-ribose 1-diphosphate <=> Orotidine 5'-phosphate. Orotidine 5'-phosphate + Diphosphate <=> Orotate + 5-Phospho-alpha-D-ribose 1-diphosphate (R01870, EC 2.4.2.10). Catalysed by orotate phosphoribosyltransferase: pyrE (H2514_12405).
Orotidine 5'-phosphate => UMP. Orotidine 5'-phosphate <=> UMP + CO2 (R00965, EC 4.1.1.23). Catalysed by orotidine-5'-phosphate decarboxylase: pyrF (H2514_01770).
UDP <=> UTP. ATP + UDP <=> ADP + UTP (R00156, EC 2.7.4.6). Catalysed by nucleoside-diphosphate kinase: ndk.
CTP <=> CDP. ATP + CDP <=> ADP + CTP (R00570, EC 2.7.4.6). Catalysed by nucleoside-diphosphate kinase: ndk.
Uracil => UMP. UMP + Diphosphate <=> Uracil + 5-Phospho-alpha-D-ribose 1-diphosphate (R00966, EC 2.4.2.9). Catalysed by uracil phosphoribosyltransferase: upp (H2514_03225).
UMP => Uridine. UMP + H2O <=> Uridine + Orthophosphate (R00963, EC 3.1.3.5). Catalysed by 5'-nucleotidase: H2514_07535; 5'/3'-nucleotidase: surE (H2514_03450).
dUMP => Deoxyuridine. dUMP + H2O <=> Deoxyuridine + Orthophosphate (R02102, EC 3.1.3.5). Catalysed by 5'-nucleotidase: H2514_07535; 5'/3'-nucleotidase: surE.
dTMP => Thymidine. dTMP + H2O <=> Thymidine + Orthophosphate (R01569, EC 3.1.3.5). Catalysed by 5'-nucleotidase: H2514_07535; 5'/3'-nucleotidase: surE.
dTTP => dTMP. dTTP + H2O <=> dTMP + Diphosphate (R11323, EC 3.6.1.9, 3.6.1.-). Catalysed by nucleoside triphosphate diphosphatase: mazG (H2514_02380); nucleoside triphosphate pyrophosphatase: maf (H2514_04340).
UTP => UMP. UTP + H2O <=> UMP + Diphosphate (R00662, EC 3.6.1.9, 3.6.1.-). Catalysed by nucleoside triphosphate diphosphatase: mazG; nucleoside triphosphate pyrophosphatase: maf.
CTP => CMP. CTP + H2O <=> CMP + Diphosphate (R00515, EC 3.6.1.9, 3.6.1.-). Catalysed by nucleoside triphosphate diphosphatase: mazG; nucleoside triphosphate pyrophosphatase: maf.
CMP => Cytidine. CMP + H2O <=> Cytidine + Orthophosphate (R00511, EC 3.1.3.5). Catalysed by 5'-nucleotidase: H2514_07535; 5'/3'-nucleotidase: surE.
dCDP <=> dCTP. ATP + dCDP <=> ADP + dCTP (R02326, EC 2.7.4.6). Catalysed by nucleoside-diphosphate kinase: ndk.
dCMP => Deoxycytidine. dCMP + H2O <=> Deoxycytidine + Orthophosphate (R01664, EC 3.1.3.5). Catalysed by 5'-nucleotidase: H2514_07535; 5'/3'-nucleotidase: surE.
2'-Deoxy-5-hydroxymethylcytidine-5'-diphosphate => 2'-Deoxy-5-hydroxymethylcytidine-5'-triphosphate. 2'-Deoxy-5-hydroxymethylcytidine-5'-diphosphate + ATP <=> 2'-Deoxy-5-hydroxymethylcytidine-5'-triphosphate + ADP (R00139, EC 2.7.4.6). Catalysed by nucleoside-diphosphate kinase: ndk.
3'-UMP => Uridine. 3'-UMP + H2O <=> Uridine + Orthophosphate (R01877, EC 3.1.3.6). Catalysed by 5'/3'-nucleotidase: surE.
3'-CMP => Cytidine. 3'-CMP + H2O <=> Cytidine + Orthophosphate (R02370, EC 3.1.3.6). Catalysed by 5'/3'-nucleotidase: surE.

This pathway is Pyrimidine metabolism - Lysobacter sp. CW239.
KEGG pathway lyw00240
Class: Metabolism > Nucleotide metabolism

Modules complete in this genome
Pyrimidine deoxyribonucleotide biosynthesis, UDP => dTTP (M00938)
